Lysine biosynthesis in an organism or community that the file does not name
Subsystem of SRR9274826.asm1 (Gibbons-Lab/2021_microbiome_course_data), a genome-scale metabolic model of an organism or community that the file does not name. It holds 3 reactions and 3 genes.
The model file names no subsystems; reactions are grouped by the subsystem or pathway that their identifiers have in BiGG, VMH, KEGG or MetaCyc, so a group may be only a fragment of its pathway.

- L-Glutamate + N-Acetyl-L-2-amino-6-oxopimelate ⇌ 2-Oxoglutarate + N6-Acetyl-LL-2,6-diaminoheptanedioate in the cytosol. E N-acetyl-L,L-diaminopimelate aminotransferase (EC 2.6.1.-), encoded by k141_18_42. Rhea 25315, 25316; KEGG R04467; MetaNetX MNXR95434.
- H2O + N6-Acetyl-LL-2,6-diaminoheptanedioate ⇌ LL-2,6-Diaminoheptanedioate + Acetate in the cytosol. N-acetyl-L,L-diaminopimelate deacetylase (EC 3.5.1.47), encoded by k141_52_15. Rhea 20405, 20406; KEGG R02733; MetaNetX MNXR97140.
- 2,3-Dihydrodipicolinate + H+ + Nicotinamide adenine dinucleotide - reduced → Nicotinamide adenine dinucleotide + 2,3,4,5-Tetrahydrodipicolinate in the cytosol. Dihydrodipicolinate reductase (NADH) reversible (EC 1.3.1.26), encoded by k141_54_16. MetaNetX MNXR134417.